Vitamin B12 metabolism in Enterococcus faecium 9730357 1
Subsystem of AGORA2 Enterococcus faecium 9730357 1, a genome-scale metabolic model of Enterococcus faecium 9730357 1, version 2.01. It holds 6 reactions.

- ATP + Cobinamide + H+ ⇌ Adenosyl cobinamide + triphosphate(5-) in the cytosol. Cobinamide adenyltransferase (EC 2.5.1.17), no gene assigned. MetaNetX MNXR81868.
- Adenosyl cobinamide + ATP → Adenosyl cobinamide phosphate + ADP + H+ in the cytosol. Adenosyl cobinamide kinase (EC 2.7.1.156), no gene assigned. MetaNetX MNXR81559.
- Adenosyl cobinamide phosphate + GTP + H+ → Adenosine-GDP-cobinamide + Diphosphate in the cytosol. Adenosyl cobinamide phosphate guanyltransferase (EC 2.7.1.156), no gene assigned. MetaNetX MNXR356.
- Adenosine-GDP-cobinamide + N1-(alpha-D-ribosyl)-5,6-dimethylbenzimidazole → Adenosylcobalamin + GMP + H+ in the cytosol. Adenosylcobalamin 5-phosphate synthase (EC 3.1.3.73), no gene assigned. MetaNetX MNXR81563.
- 2 S-Adenosyl-L-methionine + Coproporphyrinogen III → 2 CO2 + 2 5-Deoxyadenosine + 2 L-methionine + Protoporphyrinogen IX in the cytosol. Oxygen Independent coproporphyrinogen-III oxidase (EC 1.3.99.22), no gene assigned. MetaNetX MNXR1273.
- N1-(5-Phospho-alpha-D-ribosyl)-5,6-dimethylbenzimidazole + H2O → phosphate + N1-(alpha-D-ribosyl)-5,6-dimethylbenzimidazole in the cytosol. alpha-ribazole 5-phosphate phosphatase (EC 3.1.3.-), no gene assigned. MetaNetX MNXR4671.